Vibrionaceae_NWS_MAG_00017_testmultiplegenomes (TheMEMOLab/SalmonMicrobialGenomeAtlas_SMGA): Folate metabolism
Organism: an organism or community that the file does not name
23 reactions and 22 genes.

- chorismate + L-glutamine → 4-amino-4-deoxychorismate + L-glutamate in the cytosol. 4-amino-4-deoxychorismate synthase (EC 2.6.1.85), encoded by Vibrionaceae_NWS_MAG_00017__testmultiplegenomes.RAST.CDS.1512 or Vibrionaceae_NWS_MAG_00017__testmultiplegenomes.RAST.CDS.1464.
- 4-amino-4-deoxychorismate → 4-Aminobenzoate + H+ + Pyruvate in the cytosol. 4-aminobenzoate synthase (EC 4.1.3.38), encoded by Vibrionaceae_NWS_MAG_00017__testmultiplegenomes.RAST.CDS.2133.
- 2-Amino-4-hydroxy-6-hydroxymethyl-7,8-dihydropteridine + 4-Aminobenzoate → Dihydropteroate + H2O in the cytosol. dihydropteroate synthase, encoded by Vibrionaceae_NWS_MAG_00017__testmultiplegenomes.RAST.CDS.621 or (Vibrionaceae_NWS_MAG_00017__testmultiplegenomes.RAST.CDS.2611 or Vibrionaceae_NWS_MAG_00017__testmultiplegenomes.RAST.CDS.2960).
- ATP + Dihydropteroate + L-glutamate → ADP + 7,8-Dihydrofolate + H+ + phosphate in the cytosol. dihydrofolate synthase (EC 6.3.2.12, 6.3.2.17), encoded by Vibrionaceae_NWS_MAG_00017__testmultiplegenomes.RAST.CDS.2493 and Vibrionaceae_NWS_MAG_00017__testmultiplegenomes.RAST.CDS.2493.
- 7,8-Dihydrofolate + NADP+ ⇌ Folate + NADPH in the cytosol. dihydrofolate reductase, encoded by Vibrionaceae_NWS_MAG_00017__testmultiplegenomes.RAST.CDS.768.
- 7,8-Dihydrofolate + H+ + NADPH ⇌ NADP+ + 5,6,7,8-Tetrahydrofolate in the cytosol. Dihydrofolate Reductase (EC 1.5.1.3), encoded by Vibrionaceae_NWS_MAG_00017__testmultiplegenomes.RAST.CDS.768.
- ATP + Formate + 5,6,7,8-Tetrahydrofolate → 10-Formyltetrahydrofolate + ADP + phosphate in the cytosol. Formate-Tetrahydrofolate Ligase, encoded by Vibrionaceae_NWS_MAG_00017__testmultiplegenomes.RAST.CDS.3034.
- 10-Formyltetrahydrofolate + ATP + 4 L-glutamate → 10-formyltetrahydrofolate-[Glu](5) + ADP + 3 H2O + H+ + phosphate in the cytosol. Folylpolyglutamate Synthetase (10Fthf), encoded by Vibrionaceae_NWS_MAG_00017__testmultiplegenomes.RAST.CDS.2493 and Vibrionaceae_NWS_MAG_00017__testmultiplegenomes.RAST.CDS.2493.
- 10-Formyltetrahydrofolate + H2O → Formate + H+ + 5,6,7,8-Tetrahydrofolate in the cytosol. formyltetrahydrofolate deformylase (EC 3.5.1.10), encoded by Vibrionaceae_NWS_MAG_00017__testmultiplegenomes.RAST.CDS.1794.
- N2-Formyl-N1-(5-phospho-D-ribosyl)glycinamide + 2 H+ + 5,6,7,8-Tetrahydrofolate ⇌ N1-(5-Phospho-D-ribosyl)glycinamide + H2O + 5,10-Methenyltetrahydrofolate in the cytosol. rxn03005, encoded by Vibrionaceae_NWS_MAG_00017__testmultiplegenomes.RAST.CDS.2450.
- 5-formyltetrahydrofolate(2-) + H+ ⇌ H2O + 5,10-Methenyltetrahydrofolate in the cytosol. aminomethyltransferase, encoded by Vibrionaceae_NWS_MAG_00017__testmultiplegenomes.RAST.CDS.2412 or Vibrionaceae_NWS_MAG_00017__testmultiplegenomes.RAST.CDS.1677.
- H2O + 5,10-Methenyltetrahydrofolate ⇌ 10-Formyltetrahydrofolate + H+ in the cytosol. Methenyltetrahydrofolate Cyclohydrolase (EC 1.5.1.15, 3.5.4.9), encoded by Vibrionaceae_NWS_MAG_00017__testmultiplegenomes.RAST.CDS.2983.
- 5,10-Methylenetetrahydrofolate + NADP+ ⇌ 5,10-Methenyltetrahydrofolate + NADPH in the cytosol. Methylenetetrahydrofolate Dehydrogenase (NADP) (EC 1.5.1.5), encoded by Vibrionaceae_NWS_MAG_00017__testmultiplegenomes.RAST.CDS.2983.
- 2-Amino-4-hydroxy-6-hydroxymethyl-7,8-dihydropteridine diphosphate + 4-Aminobenzoate → Dihydropteroate + Diphosphate in the cytosol. dihydropteroate synthase (EC 2.5.1.15), encoded by Vibrionaceae_NWS_MAG_00017__testmultiplegenomes.RAST.CDS.621 or (Vibrionaceae_NWS_MAG_00017__testmultiplegenomes.RAST.CDS.2960 or Vibrionaceae_NWS_MAG_00017__testmultiplegenomes.RAST.CDS.2611).
- 7,8-dihydroneopterin 3-triphosphate(4-) + 3 H2O → Dihydroneopterin + 2 H+ + 3 phosphate in the cytosol. alkaline phosphatase (Dihydroneopterin) (EC 3.1.3.1), encoded by Vibrionaceae_NWS_MAG_00017__testmultiplegenomes.RAST.CDS.2284.
- Dihydroneopterin → 2-Amino-4-hydroxy-6-hydroxymethyl-7,8-dihydropteridine + glycolaldehyde in the cytosol. dihydroneopterin aldolase, encoded by Vibrionaceae_NWS_MAG_00017__testmultiplegenomes.RAST.CDS.2961.
- 2-Amino-4-hydroxy-6-hydroxymethyl-7,8-dihydropteridine + ATP → 2-Amino-4-hydroxy-6-hydroxymethyl-7,8-dihydropteridine diphosphate + AMP + H+ in the cytosol. 2-amino-4-hydroxy-6-hydroxymethyldihydropteridine diphosphokinase, encoded by Vibrionaceae_NWS_MAG_00017__testmultiplegenomes.RAST.CDS.2960 or Vibrionaceae_NWS_MAG_00017__testmultiplegenomes.RAST.CDS.2611.
- 5-formyltetrahydrofolate(2-) + ATP → ADP + 5,10-Methenyltetrahydrofolate + phosphate in the cytosol. 5-Formethyltetrahydrofolate Cyclo-Ligase (EC 6.3.3.2), encoded by Vibrionaceae_NWS_MAG_00017__testmultiplegenomes.RAST.CDS.1899.
- 5-Methyltetrahydrofolate + NADP+ ⇌ 2 H+ + 5,10-Methylenetetrahydrofolate + NADPH in the cytosol. methylenetetrahydrofolate reductase NADPH2, encoded by Vibrionaceae_NWS_MAG_00017__testmultiplegenomes.RAST.CDS.1209.
- GTP + H2O → Formamidopyrimidine nucleoside triphosphate in the cytosol. GTP 7, 8-8, 9-Dihydrolase (EC 3.5.4.16), encoded by Vibrionaceae_NWS_MAG_00017__testmultiplegenomes.RAST.CDS.2145 or Vibrionaceae_NWS_MAG_00017__testmultiplegenomes.RAST.CDS.110.
- Formamidopyrimidine nucleoside triphosphate + H2O → 2,5-Diaminopyrimidine nucleoside triphosphate + Formate + H+ in the cytosol. Formamidopyrimidine Nucleoside Triphosphate 7, 8-8, 9-Dihydrolase (EC 3.5.4.16), encoded by Vibrionaceae_NWS_MAG_00017__testmultiplegenomes.RAST.CDS.2145 or Vibrionaceae_NWS_MAG_00017__testmultiplegenomes.RAST.CDS.110.
- 2,5-Diaminopyrimidine nucleoside triphosphate → 2,5-Diamino-6-(5-triphosphoryl-3,4-trihydroxy-2-oxopentyl)- amino-4-oxopyrimidine in the cytosol. GTP 7, 8-8, 9-Dihydrolase (EC 3.5.4.16), encoded by Vibrionaceae_NWS_MAG_00017__testmultiplegenomes.RAST.CDS.110 or Vibrionaceae_NWS_MAG_00017__testmultiplegenomes.RAST.CDS.2145.
- 7,8-dihydroneopterin 3-triphosphate(4-) + H2O → 2,5-Diamino-6-(5-triphosphoryl-3,4-trihydroxy-2-oxopentyl)- amino-4-oxopyrimidine in the cytosol. 2-Amino-4-Hydroxy-6- (Erythro-1, 2, 3-Trihydroxypropyl) Dihydropteridine Triphosphate 7, 8-8, 9-Dihydrolase (EC 3.5.4.16), encoded by (Vibrionaceae_NWS_MAG_00017__testmultiplegenomes.RAST.CDS.1483 or Vibrionaceae_NWS_MAG_00017__testmultiplegenomes.RAST.CDS.2898) or (Vibrionaceae_NWS_MAG_00017__testmultiplegenomes.RAST.CDS.110 or Vibrionaceae_NWS_MAG_00017__testmultiplegenomes.RAST.CDS.2145).

Genes: Vibrionaceae_NWS_MAG_00017__testmultiplegenomes.RAST.CDS.2133, Vibrionaceae_NWS_MAG_00017__testmultiplegenomes.RAST.CDS.1512, Vibrionaceae_NWS_MAG_00017__testmultiplegenomes.RAST.CDS.1464, Vibrionaceae_NWS_MAG_00017__testmultiplegenomes.RAST.CDS.2284, Vibrionaceae_NWS_MAG_00017__testmultiplegenomes.RAST.CDS.768, Vibrionaceae_NWS_MAG_00017__testmultiplegenomes.RAST.CDS.2493, Vibrionaceae_NWS_MAG_00017__testmultiplegenomes.RAST.CDS.2961, Vibrionaceae_NWS_MAG_00017__testmultiplegenomes.RAST.CDS.621, Vibrionaceae_NWS_MAG_00017__testmultiplegenomes.RAST.CDS.2611, Vibrionaceae_NWS_MAG_00017__testmultiplegenomes.RAST.CDS.2960, Vibrionaceae_NWS_MAG_00017__testmultiplegenomes.RAST.CDS.2412, Vibrionaceae_NWS_MAG_00017__testmultiplegenomes.RAST.CDS.1677, Vibrionaceae_NWS_MAG_00017__testmultiplegenomes.RAST.CDS.1899, Vibrionaceae_NWS_MAG_00017__testmultiplegenomes.RAST.CDS.1794, Vibrionaceae_NWS_MAG_00017__testmultiplegenomes.RAST.CDS.3034, Vibrionaceae_NWS_MAG_00017__testmultiplegenomes.RAST.CDS.1209, Vibrionaceae_NWS_MAG_00017__testmultiplegenomes.RAST.CDS.2983, Vibrionaceae_NWS_MAG_00017__testmultiplegenomes.RAST.CDS.2450, Vibrionaceae_NWS_MAG_00017__testmultiplegenomes.RAST.CDS.2145, Vibrionaceae_NWS_MAG_00017__testmultiplegenomes.RAST.CDS.110, Vibrionaceae_NWS_MAG_00017__testmultiplegenomes.RAST.CDS.1483, Vibrionaceae_NWS_MAG_00017__testmultiplegenomes.RAST.CDS.2898